Gut microbiome atlas model msp_1107: Transport
Organism: [Bacteroides] sp. CAG:1060 (metagenomic species pangenome msp_1107)
147 reactions.
The model file names no subsystems; reactions are grouped by the subsystem or pathway that their identifiers have in BiGG, VMH, KEGG or MetaCyc, so a group may be only a fragment of its pathway.

- 0.5 O2 [cytosol] + 4 H+ [cytosol] + 2 Cytochrome c2+ [cytosol] => H2O [cytosol] + 2 Cytochrome c3+ [cytosol] + 2 H+ [extracellularC]. cytochrome-c oxidase (2 protons translocated) (EC 1.9.3.1), no gene assigned.
- Cl- [boundary] <=> Cl- [cytosol]. t_Cl, no gene assigned.
- Sulfate [boundary] <=> Sulfate [cytosol]. t_Sulfate, no gene assigned.
- Cu2+ [boundary] <=> Cu2+ [cytosol]. t_Cu2+, no gene assigned.
- Mg [boundary] <=> Mg [cytosol]. t_Mg, no gene assigned.
- Ca2+ [boundary] <=> Ca2+ [cytosol]. t_Ca2+, no gene assigned.
- NH3 [boundary] <=> NH3 [cytosol]. t_NH3, no gene assigned.
- H2O [boundary] <=> H2O [cytosol]. t_H2O, no gene assigned.
- Biomass [boundary] <=> Biomass [cytosol]. t_Biomass, no gene assigned.
- D-Lactate [boundary] <=> D-Lactate [cytosol]. t_D-Lactate, no gene assigned.
- Formate [boundary] <=> Formate [cytosol]. t_Formate, no gene assigned.
- Nitrite [boundary] <=> Nitrite [cytosol]. t_Nitrite, no gene assigned.
- Phosphate [boundary] <=> Phosphate [cytosol]. t_Phosphate, no gene assigned.
- Propionate [boundary] <=> Propionate [cytosol]. t_Propionate, no gene assigned.
- O2 [boundary] <=> O2 [cytosol]. t_O2, no gene assigned.
- D-Glucose [boundary] <=> D-Glucose [cytosol]. t_D-Glucose, no gene assigned.
- CO2 [boundary] <=> CO2 [cytosol]. t_CO2, no gene assigned.
- Acetate [boundary] <=> Acetate [cytosol]. t_Acetate, no gene assigned.
- Succinate [boundary] <=> Succinate [cytosol]. t_Succinate, no gene assigned.
- H2S [boundary] <=> H2S [cytosol]. t_H2S, no gene assigned.
- Fe2+ [boundary] <=> Fe2+ [cytosol]. t_Fe2, no gene assigned.
- fe3 [boundary] <=> fe3 [cytosol]. t_fe3, no gene assigned.
- Acetaldehyde [boundary] <=> Acetaldehyde [cytosol]. t_Acetaldehyde, no gene assigned.
- Adenosine [boundary] <=> Adenosine [cytosol]. t_Adenosine, no gene assigned.
- AMP [boundary] <=> AMP [cytosol]. t_AMP, no gene assigned.
- Amylotriose [boundary] <=> Amylotriose [cytosol]. t_Amylotriose, no gene assigned.
- BIOT [boundary] <=> BIOT [cytosol]. t_BIOT, no gene assigned.
- Cytidine [boundary] <=> Cytidine [cytosol]. t_Cytidine, no gene assigned.
- Cytosine [boundary] <=> Cytosine [cytosol]. t_Cytosine, no gene assigned.
- D-Alanine [boundary] <=> D-Alanine [cytosol]. t_DAlanine, no gene assigned.
- Deoxyadenosine [boundary] <=> Deoxyadenosine [cytosol]. t_Deoxyadenosine, no gene assigned.
- Deoxycytidine [boundary] <=> Deoxycytidine [cytosol]. t_Deoxycytidine, no gene assigned.
- Deoxyguanosine [boundary] <=> Deoxyguanosine [cytosol]. t_Deoxyguanosine, no gene assigned.
- Deoxyinosine [boundary] <=> Deoxyinosine [cytosol]. t_Deoxyinosine, no gene assigned.
- Deoxyuridine [boundary] <=> Deoxyuridine [cytosol]. t_Deoxyuridine, no gene assigned.
- D-Ribose [boundary] <=> D-Ribose [cytosol]. t_DRibose, no gene assigned.
- D-Serine [boundary] <=> D-Serine [cytosol]. t_DSerine, no gene assigned.
- Glycerol [boundary] <=> Glycerol [cytosol]. t_Glycerol, no gene assigned.
- GSH [boundary] <=> GSH [cytosol]. t_GSH, no gene assigned.
- Guanine [boundary] <=> Guanine [cytosol]. t_Guanine, no gene assigned.
- H2S2O3 [boundary] <=> H2S2O3 [cytosol]. t_H2S2O3, no gene assigned.
- Heme [boundary] <=> Heme [cytosol]. t_Heme, no gene assigned.
- Homocysteine [boundary] <=> Homocysteine [cytosol]. t_Homocysteine, no gene assigned.
- HYXN [boundary] <=> HYXN [cytosol]. t_HYXN, no gene assigned.
- Inosine [boundary] <=> Inosine [cytosol]. t_Inosine, no gene assigned.
- LACT [boundary] <=> LACT [cytosol]. t_LACT, no gene assigned.
- L-Alanine [boundary] <=> L-Alanine [cytosol]. t_LAlanine, no gene assigned.
- L-Arabinose [boundary] <=> L-Arabinose [cytosol]. t_LArabinose, no gene assigned.
- L-Arginine [boundary] <=> L-Arginine [cytosol]. t_LArginine, no gene assigned.
- L-Asparagine [boundary] <=> L-Asparagine [cytosol]. t_LAsparagine, no gene assigned.
- L-Aspartate [boundary] <=> L-Aspartate [cytosol]. t_LAspartate, no gene assigned.
- L-Cysteine [boundary] <=> L-Cysteine [cytosol]. t_LCysteine, no gene assigned.
- L-Glutamate [boundary] <=> L-Glutamate [cytosol]. t_LGlutamate, no gene assigned.
- L-Glutamine [boundary] <=> L-Glutamine [cytosol]. t_LGlutamine, no gene assigned.
- L-Histidine [boundary] <=> L-Histidine [cytosol]. t_LHistidine, no gene assigned.
- L-Inositol [boundary] <=> L-Inositol [cytosol]. t_LInositol, no gene assigned.
- L-Isoleucine [boundary] <=> L-Isoleucine [cytosol]. t_LIsoleucine, no gene assigned.
- L-Leucine [boundary] <=> L-Leucine [cytosol]. t_LLeucine, no gene assigned.
- L-Lysine [boundary] <=> L-Lysine [cytosol]. t_LLysine, no gene assigned.
- L-Methionine [boundary] <=> L-Methionine [cytosol]. t_LMethionine, no gene assigned.
- L-Phenylalanine [boundary] <=> L-Phenylalanine [cytosol]. t_LPhenylalanine, no gene assigned.
- L-Threonine [boundary] <=> L-Threonine [cytosol]. t_LThreonine, no gene assigned.
- L-Tryptophan [boundary] <=> L-Tryptophan [cytosol]. t_LTryptophan, no gene assigned.
- L-Tyrosine [boundary] <=> L-Tyrosine [cytosol]. t_LTyrosine, no gene assigned.
- L-Valine [boundary] <=> L-Valine [cytosol]. t_LValine, no gene assigned.
- Maltose [boundary] <=> Maltose [cytosol]. t_Maltose, no gene assigned.
- Niacin [boundary] <=> Niacin [cytosol]. t_Niacin, no gene assigned.
- Ornithine [boundary] <=> Ornithine [cytosol]. t_Ornithine, no gene assigned.
- PPi [boundary] <=> PPi [cytosol]. t_PPi, no gene assigned.
- Pyridoxol [boundary] <=> Pyridoxol [cytosol]. t_Pyridoxol, no gene assigned.
- XAN [boundary] <=> XAN [cytosol]. t_XAN, no gene assigned.
- 5'-Deoxyadenosine [boundary] <=> 5'-Deoxyadenosine [cytosol]. t_5Deoxyadenosine, no gene assigned.
- Acetoacetate [boundary] <=> Acetoacetate [cytosol]. t_Acetoacetate, no gene assigned.
- Calomide [boundary] <=> Calomide [cytosol]. t_Calomide, no gene assigned.
- Carnosine [boundary] <=> Carnosine [cytosol]. t_Carnosine, no gene assigned.
- Cys-Gly [boundary] <=> Cys-Gly [cytosol]. t_CysGly, no gene assigned.
- Glycine [boundary] <=> Glycine [cytosol]. t_Glycine, no gene assigned.
- Glycolaldehyde [boundary] <=> Glycolaldehyde [cytosol]. t_Glycolaldehyde, no gene assigned.
- L-Proline [boundary] <=> L-Proline [cytosol]. t_LProline, no gene assigned.
- Maltohexaose [boundary] <=> Maltohexaose [cytosol]. t_Maltohexaose, no gene assigned.
- Methanol [boundary] <=> Methanol [cytosol]. t_Methanol, no gene assigned.
- N-Acetyl-D-glucosamine [boundary] <=> N-Acetyl-D-glucosamine [cytosol]. t_NAcetylDglucosamine, no gene assigned.
- Putrescine [boundary] <=> Putrescine [cytosol]. t_Putrescine, no gene assigned.
- Pyridoxal [boundary] <=> Pyridoxal [cytosol]. t_Pyridoxal, no gene assigned.
- Riboflavin [boundary] <=> Riboflavin [cytosol]. t_Riboflavin, no gene assigned.
- Sorbitol [boundary] <=> Sorbitol [cytosol]. t_Sorbitol, no gene assigned.
- Spermidine [boundary] <=> Spermidine [cytosol]. t_Spermidine, no gene assigned.
- Sucrose [boundary] <=> Sucrose [cytosol]. t_Sucrose, no gene assigned.
- Taurine [boundary] <=> Taurine [cytosol]. t_Taurine, no gene assigned.
- Thiamin [boundary] <=> Thiamin [cytosol]. t_Thiamin, no gene assigned.
- Thyminose [boundary] <=> Thyminose [cytosol]. t_Thyminose, no gene assigned.
- Uracil [boundary] <=> Uracil [cytosol]. t_Uracil, no gene assigned.
- Uridine [boundary] <=> Uridine [cytosol]. t_Uridine, no gene assigned.
- Mn2+ [boundary] <=> Mn2+ [cytosol]. t_Mn2+, no gene assigned.
- Formaldehyde [boundary] <=> Formaldehyde [cytosol]. t_Formaldehyde, no gene assigned.
- Fumarate [boundary] <=> Fumarate [cytosol]. t_Fumarate, no gene assigned.
- Adenine [boundary] <=> Adenine [cytosol]. t_Adenine, no gene assigned.
- Nicotinamide [boundary] <=> Nicotinamide [cytosol]. t_Nicotinamide, no gene assigned.
- 4-Hydroxybenzoate [boundary] <=> 4-Hydroxybenzoate [cytosol]. t_4-Hydroxybenzoate, no gene assigned.
- Co2+ [boundary] <=> Co2+ [cytosol]. t_Co2+, no gene assigned.
- D-Glutamate [boundary] <=> D-Glutamate [cytosol]. t_D-Glutamate, no gene assigned.
- Chorismate [boundary] <=> Chorismate [cytosol]. t_Chorismate, no gene assigned.
- Folate [boundary] <=> Folate [cytosol]. t_Folate, no gene assigned.
- Siroheme [boundary] <=> Siroheme [cytosol]. t_Siroheme, no gene assigned.
- Menaquinone 7 [boundary] <=> Menaquinone 7 [cytosol]. t_Menaquinone 7, no gene assigned.
- NADH [cytosol] + 5 H+ [cytosol] + Menaquinone 7 [cytosol] => NAD [cytosol] + mql7 [cytosol] + 4 H+ [extracellularC]. NADH dehydrogenase (menaquinone-7 & 4 protons) (EC 1.6.5.3), no gene assigned.
- NADH [cytosol] + 3 H+ [cytosol] + Menaquinone 7 [cytosol] => NAD [cytosol] + mql7 [cytosol] + 2 H+ [extracellularC]. NADH dehydrogenase (Menaquinone 7 & 2 protons), no gene assigned.
- 2-Demethylmenaquinone 8 [boundary] <=> 2-Demethylmenaquinone 8 [cytosol]. t_2-Demethylmenaquinone 8, no gene assigned.
- NADH [cytosol] + 2-Demethylmenaquinone 8 [cytosol] + H+ [extracellularC] => NAD [cytosol] + 2-Demethylmenaquinol 8 [cytosol]. NADH dehydrogenase (demethylmenaquinone-8 & 3 protons) (periplasm) (EC 1.6.5.3), no gene assigned.
- NADH [cytosol] + 3.8 H+ [cytosol] + 2-Demethylmenaquinone 8 [cytosol] => NAD [cytosol] + 2-Demethylmenaquinol 8 [cytosol] + 2.8 H+ [extracellularC]. NADH dehydrogenase (demethylmenaquinone-8 & 2.8 protons) (EC 1.6.5.3), no gene assigned.
- Menaquinone 8 [boundary] <=> Menaquinone 8 [cytosol]. t_Menaquinone 8, no gene assigned.
- NADH [cytosol] + 4 H+ [cytosol] + Menaquinone 8 [cytosol] => NAD [cytosol] + Menaquinol 8 [cytosol] + 3 H+ [extracellularC]. NADH dehydrogenase (menaquinone-8 & 3 protons) (periplasm) (EC 1.6.5.3), no gene assigned.
- NADH [cytosol] + 3 H+ [cytosol] + Menaquinone 8 [cytosol] => NAD [cytosol] + Menaquinol 8 [cytosol] + 2 H+ [extracellularC]. NADH dehydrogenase (menaquinone-8 & 2 protons) (EC 1.6.5.3), no gene assigned.
- Ubiquinone-8 [boundary] <=> Ubiquinone-8 [cytosol]. t_Ubiquinone-8, no gene assigned.
- 2-Oxobutyrate [boundary] <=> 2-Oxobutyrate [cytosol]. t_2-Oxobutyrate, no gene assigned.
- 3MOP [boundary] <=> 3MOP [cytosol]. t_3MOP, no gene assigned.
- ABEE [boundary] <=> ABEE [cytosol]. t_ABEE, no gene assigned.
- Neu5Ac [boundary] <=> Neu5Ac [cytosol]. t_Neu5Ac, no gene assigned.
- Glycerol-3-phosphate [boundary] <=> Glycerol-3-phosphate [cytosol]. t_Glycerol-3-phosphate, no gene assigned.
- H+ [boundary] <=> H+ [cytosol]. t_H+, no gene assigned.
- indol [boundary] <=> indol [cytosol]. t_indol, no gene assigned.
- Nicotinamide ribonucleotide [boundary] <=> Nicotinamide ribonucleotide [cytosol]. t_Nicotinamide ribonucleotide, no gene assigned.
- PAN [boundary] <=> PAN [cytosol]. t_PAN, no gene assigned.
- Pyridoxal phosphate [boundary] <=> Pyridoxal phosphate [cytosol]. t_Pyridoxal phosphate, no gene assigned.
- Zn2+ [boundary] <=> Zn2+ [cytosol]. t_Zn2+, no gene assigned.
- 1,2-Diacyl-sn-glycerol dioctadecanoyl [boundary] <=> 1,2-Diacyl-sn-glycerol dioctadecanoyl [cytosol]. t_1,2-Diacyl-sn-glycerol dioctadecanoyl, no gene assigned.
- meso-2,6-Diaminopimelate [boundary] <=> meso-2,6-Diaminopimelate [cytosol]. t_meso-2,6-Diaminopimelate, no gene assigned.
- L-Serine [boundary] <=> L-Serine [cytosol]. t_L-Serine, no gene assigned.
- D-Fructose [boundary] <=> D-Fructose [cytosol]. t_D-Fructose, no gene assigned.
- D-Mannose [boundary] <=> D-Mannose [cytosol]. t_D-Mannose, no gene assigned.
- beta D-Galactose [boundary] <=> beta D-Galactose [cytosol]. t_beta D-Galactose, no gene assigned.
- L-Fucose [boundary] <=> L-Fucose [cytosol]. t_L-Fucose, no gene assigned.
- Arabinan [boundary] <=> Arabinan [cytosol]. t_Arabinan, no gene assigned.
- Starch [boundary] <=> Starch [cytosol]. t_Starch, no gene assigned.
- octanoate [boundary] <=> octanoate [cytosol]. t_octanoate, no gene assigned.
- Melibiose [boundary] <=> Melibiose [cytosol]. t_Melibiose, no gene assigned.
- Amylose [boundary] <=> Amylose [cytosol]. t_Amylose, no gene assigned.
- Melitose [boundary] <=> Melitose [cytosol]. t_Raffinose_Melitose, no gene assigned.
- Isovaleric acid [boundary] <=> Isovaleric acid [cytosol]. t_Isovaleric_acid, no gene assigned.
- H2O2 [boundary] <=> H2O2 [cytosol]. t_H2O2, no gene assigned.
- NO [boundary] <=> NO [cytosol]. t_Nitric_oxide, no gene assigned.
- NADH [cytosol] + 4 H+ [cytosol] + Ubiquinone-8 [cytosol] => NAD [cytosol] + Ubiquinol-8 [cytosol] + 3 H+ [extracellularC]. NADH dehydrogenase (ubiquinone-8 & 3 protons) (periplasm) (EC 1.6.5.3), no gene assigned.
- QH2 [cytosol] => Q [cytosol] + 2 H+ [extracellularC]. NADH:ubiquinone oxidoreductase (EC 1.6.5.3, 1.6.99.3), no gene assigned.
- NADH [cytosol] + 5 H+ [cytosol] + Ubiquinone-8 [cytosol] => NAD [cytosol] + Ubiquinol-8 [cytosol] + 4 H+ [extracellularC]. NADH dehydrogenase (ubiquinone-8 & 4 protons) (EC 1.6.5.3), no gene assigned.
- NADH [cytosol] + 5 H+ [cytosol] + methylmenaquinone 7 [cytosol] => NAD [cytosol] + methymenaquinol 7 [cytosol] + 4 H+ [extracellularC]. NADH dehydrogenase (methylmenaquinone-7 & 4 protons) (EC 1.6.5.3), no gene assigned.
- NADH [cytosol] + 4.5 H+ [cytosol] + Ubiquinone-8 [cytosol] => NAD [cytosol] + Ubiquinol-8 [cytosol] + 3.5 H+ [extracellularC]. NADH dehydrogenase (ubiquinone-8 & 3.5 protons) (EC 1.6.5.3), no gene assigned.
- Sulfite [boundary] <=> Sulfite [cytosol]. t_Sulfite, no gene assigned.